One subsystem of Generated by homology with MetaCyc database (JunGeng/Microbiota-D3), a genome-scale metabolic model of Limosilactobacillus vaginalis DSM 5837 = ATCC 49540: 15 reactions and 4 genes.

1. octanoyl-[acp] reductase;octanoyl-[acyl-carrier-protein] reductase, EC 1.3.1.9
   (2E)-Octenoyl-[acp] + NADH + H+ => NAD+ + Octanoyl-ACP  (system)
   Genes: WP_152378557.1

2. (R)-3-hydroxypalmitoyl-[acyl-carrier-protein]:NADP+ oxidoreductase;(R)-3-hydroxypalmitoyl-[acp] reductase, EC 2.3.1.86, 2.3.1.85, 1.1.1.100
   3-oxohexadecanoyl-acp + NADPH + H+ => NADP+ + O-(S-3R-hydroxyhexadecanoylpantetheine-4'-phosphoryl)-L-serine residue  (system)
   Genes: WP_003716318.1

3. palmitoyl-[acp] reductase;palmitoyl-[acyl-carrier-protein] reductase, EC 1.3.1.9
   (2E)-Hexadecenoyl-[acp] + NADH + H+ => NAD+ + Palmitoyl-ACP  (system)
   Genes: WP_152378557.1

4. crotonyl-[acyl-carrier-protein] reductase (NADH);crotonyl-[acp] reductase, EC 1.3.1.9
   Crotonyl-ACPs + NADH + H+ => Butyryl-ACP + NAD+  (system)
   Genes: WP_152378557.1

5. (R)-3-hydroxyhexanoyl-[acyl-carrier-protein]:NADP+ oxidoreductase;(R)-3-hydroxyhexanoyl-[acp] reductase, EC 2.3.1.86, 2.3.1.85, 1.1.1.100
   3-Oxohexanoyl-[acp] + NADPH + H+ => NADP+ + D-3-Hydroxyhexanoyl-[acp]  (system)
   Genes: WP_003716318.1

6. acetoacetyl-[acp] reductase;acetoacyl-[acp] reductase;acetoacetyl-[acyl-carrier-protein]:NADPH+ oxidoreductase;acetoacetyl-[acyl-carrier protein] reductase;3-oxoacyl-[acyl-carrier-protein] reductase, EC 2.3.1.86, 2.3.1.85, 1.1.1.100
   Acetoacetyl-ACP + NADPH + H+ => Beta-3-hydroxybutyryl-ACPs + NADP+  (system)
   Genes: WP_003716318.1

7. (R)-3-hydroxydodecanoyl-[acp] reductase;(R)-3-hydroxydodecanoyl-[acyl-carrier-protein]:NADP+ oxidoreductase, EC 2.3.1.86, 2.3.1.85, 1.1.1.100
   3-oxododecanoyl-acp + NADPH + H+ => NADP+ + D-3-Hydroxydodecanoyl-[acp]  (system)
   Genes: WP_003716318.1

8. (R)-3-hydroxydecanoyl-[acp] reductase;(R)-3-hydroxydecanoyl-[acyl-carrier-protein]:NADP+ oxidoreductase, EC 2.3.1.86, 2.3.1.85, 1.1.1.100
   3-oxodecanoyl-acp + NADPH + H+ => (R)-3-Hydroxydecanoyl-[acyl-carrier protein] + NADP+  (system)
   Genes: WP_003716318.1

9. (R)3-hydroxydecenoyl-[acp]-[acyl-carrier protein]hydro-lyase (trans-Delta2-decenoyl-[acyl-carrier-protein]-forming);(R)-3-hydroxydecanoyl-[acp] dehydratase;(3R)-3-hydroxydecanoyl-[acyl-carrier protein] dehydratase;3-hydroxydecanoyl-[acp] dehydrase;(3R)-3-hydroxydecanoyl-[acp] dehydratase;3-hydroxydecanoyl-[acyl-carrier-protein] dehydratase, EC 2.3.1.86, 2.3.1.85, 4.2.1.59
   (R)-3-Hydroxydecanoyl-[acyl-carrier protein] => O-(S-2E-decenoylpantetheine-4'-phosphoryl)-L-serine residue + H2O  (system)
   Genes: WP_003716321.1 or WP_040530605.1

10. decanoyl-[acp] reductase;decanoyl-[acyl-carrier-protein] reductase, EC 1.3.1.9
   NADH + H+ + O-(S-2E-decenoylpantetheine-4'-phosphoryl)-L-serine residue => Decanoyl-ACP + NAD+  (system)
   Genes: WP_152378557.1

11. dodecanoyl-[acp] reductase;dodecanoyl-[acyl-carrier-protein] reductase;dodeconyl-[acp] reductase, EC 1.3.1.9
   (2E)-Dodecenoyl-[acp] + NADH + H+ => Dodecanoyl-ACP + NAD+  (system)
   Genes: WP_152378557.1

12. (R)-3-hydroxyoctanoyl-[acyl-carrier-protein]:NADP+ oxidoreductase;(R)-3-hydroxyoctanoyl-[acp] reductase, EC 2.3.1.86, 2.3.1.85, 1.1.1.100
   3-oxooctanoyl-acp + NADPH + H+ => 3-Hydroxy-octanoyl-ACPs + NADP+  (system)
   Genes: WP_003716318.1

13. hexanoyl-[acyl-carrier-protein] reductase;hexanoyl-[acp] reductase, EC 1.3.1.9
   (2E)-Hexenoyl-[acp] + NADH + H+ => Hexanoyl-ACP + NAD+  (system)
   Genes: WP_152378557.1

14. (R)-3-hydroxymyristoyl-[acp] reductase;(R)-3-hydroxymyristoyl-[acyl-carrier-protein]:NADP+ oxidoreductase, EC 2.3.1.86, 2.3.1.85, 1.1.1.100
   3-oxotetradecanoyl-acp + NADPH + H+ => NADP+ + HMA  (system)
   Genes: WP_003716318.1

15. myristoyl-[acyl-carrier-protein] reductase;myristoyl-[acp] reductase, EC 1.3.1.9
   NADH + H+ + (2E)-Tetradecenoyl-[acp] => Myristoyl-ACP + NAD+  (system)
   Genes: WP_152378557.1

Subsystem: palmitate biosynthesis II (bacteria and plants)